One subsystem of Achromobacter xylosoxidans GCA_001299335.1 (cristalzucsd/Achromobacter_xylosoxidans), a genome-scale metabolic model of Achromobacter xylosoxidans: 79 reactions and 58 genes.
The model file names no subsystems; reactions are grouped by the subsystem or pathway that their identifiers have in BiGG, VMH, KEGG or MetaCyc, so a group may be only a fragment of its pathway.

1. Hydrogen sulfide oxidation
   2 O2 + Hydrogen sulfide → 2 H+ + Sulfate  (cytoplasm)

2. O2 transport via diffusion (periplasm)
   O2 [periplasm] ⇌ O2 [cytoplasm]
   Genes: none (spontaneous)

3. Enterochelin transport (secretion periplasm)
   H+ [periplasm] + Enterochelin [periplasm] → H+ [cytoplasm] + Enterochelin [extracellular]
   Genes: G_CUK17718__46__1

4. Enterobactin Fe(III) binding (spontaneous)
   Iron (Fe3+) + Enterochelin → Fe-enterobactin  (extracellular)
   Genes: none (spontaneous)

5. Cyanide sulfurtransferase (periplasmic), EC 2.8.1.1
   Hydrogen cyanide + Thiosulfate → Thiocyanate + H+ + Sulfite  (periplasm)
   Genes: G_CUJ86520__46__1 or G_CUK05919__46__1

6. NO transport (diffusion)
   Nitric oxide [periplasm] ⇌ Nitric oxide [cytoplasm]
   Genes: none (spontaneous)

7. Nitrious oxide transport (diffusion)
   Nitrous oxide [periplasm] ⇌ Nitrous oxide [cytoplasm]
   Genes: none (spontaneous)

8. Ferrichrome Fe(III)-loading reaction (spontaneous)
   Ferrichrome minus Fe(III) + Iron (Fe3+) → Ferrichrome  (extracellular)
   Genes: none (spontaneous)

9. Aerobactin Fe-loading reaction (spontaneous)
   Aerobactin minus Fe3 + Iron (Fe3+) → Aerobactin  (extracellular)
   Genes: none (spontaneous)

10. Ferroxamine Fe3-loading reaction (spontaneous)
   Iron (Fe3+) + Ferroxamine minus Fe(3) → Generic ferrioxamine-Fe-III  (extracellular)
   Genes: none (spontaneous)

11. Fe(III) hydroxamate Fe-loading reaction (spontaneaous)
   Iron (Fe3+) + Fe(III)hydoxamate, unloaded → Fe(III)hydroxamate  (extracellular)
   Genes: none (spontaneous)

12. Coprogen Fe-loading reaction (spontaneaous)
   Coprogen unloaded (no Fe(III)) + Iron (Fe3+) → Coprogen  (extracellular)
   Genes: none (spontaneous)

13. Sodium proton antiporter (H:NA is 2) (periplasm)
   2 H+ [periplasm] + Sodium [cytoplasm] → 2 H+ [cytoplasm] + Sodium [periplasm]
   Genes: G_CUK01385__46__1

14. Ammonia reversible transport (periplasm)
   Ammonium [periplasm] ⇌ Ammonium [cytoplasm]
   Genes: G_CUJ97153__46__1

15. Nitrate transport in via nitrite antiport (periplasm)
   Nitrate [periplasm] + Nitrite [cytoplasm] → Nitrite [periplasm] + Nitrate [cytoplasm]
   Genes: G_CUK05486__46__1 or G_CUK05494__46__1

16. Tungstate transport via ABC system (periplasm), EC 3.6.3.55
   ATP [cytoplasm] + Tungstate [periplasm] + H2O [cytoplasm] → H+ [cytoplasm] + ADP [cytoplasm] + Phosphate [cytoplasm] + Tungstate [cytoplasm]
   Genes: G_CUK18474__46__1 and G_CUK18467__46__1 and G_CUK18460__46__1

17. Molybdate transport via ABC system (periplasm), EC 3.6.3.29
   ATP [cytoplasm] + Molybdate [periplasm] + H2O [cytoplasm] → H+ [cytoplasm] + ADP [cytoplasm] + Phosphate [cytoplasm] + Molybdate [cytoplasm]
   Genes: G_CUK18474__46__1 and G_CUK18467__46__1 and G_CUK18460__46__1

18. Magnesium (Mg+2) ABC transporter (ubtake, periplasm), EC 3.6.3.2
   ATP [cytoplasm] + Magnesium [periplasm] + H2O [cytoplasm] → H+ [cytoplasm] + Magnesium [cytoplasm] + ADP [cytoplasm] + Phosphate [cytoplasm]
   Genes: G_CUJ81545__46__1

19. Magnesium (Mg+2) transport in/out via proton antiport (periplasm)
   2 H+ [cytoplasm] + Magnesium [periplasm] ⇌ 2 H+ [periplasm] + Magnesium [cytoplasm]

20. SO2 transport via diffusion (periplasm)
   Sulfur dioxide [periplasm] ⇌ Sulfur dioxide [cytoplasm]
   Genes: none (spontaneous)

21. Sulfate transport in via proton symport (periplasm to cytoplasm)
   H+ [periplasm] + Sulfate [periplasm] → H+ [cytoplasm] + Sulfate [cytoplasm]

22. Calcium / sodium antiporter (1:1)
   Sodium [periplasm] + Calcium [cytoplasm] ⇌ Calcium [periplasm] + Sodium [cytoplasm]

23. Magnesium (+2) transport in via diffusion
   Magnesium [periplasm] → Magnesium [cytoplasm]
   Genes: G_CUK21193__46__1

24. Chloride transport out via proton antiport (2:1) (periplasm)
   H+ [cytoplasm] + 2 Chloride [periplasm] → H+ [periplasm] + 2 Chloride [cytoplasm]
   Genes: G_CUK22413__46__1

25. Dicitrate Fe(III) binding (spontaneous)
   2 Citrate + Iron (Fe3+) → Fe(III)dicitrate  (extracellular)
   Genes: none (spontaneous)

26. Selenatenate transport via ABC system (periplasm)
   ATP [cytoplasm] + Selenate [periplasm] + H2O [cytoplasm] → H+ [cytoplasm] + ADP [cytoplasm] + Phosphate [cytoplasm] + Selenate [cytoplasm]
   Genes: G_CUK06735__46__1 or G_CUK06741__46__1

27. Phosphate reversible transport via symport (periplasm)
   H+ [periplasm] + Phosphate [periplasm] → H+ [cytoplasm] + Phosphate [cytoplasm]
   Genes: G_CUJ89546__46__1

28. Chloride ion transport in via diffusion (periplasm)
   Chloride [periplasm] → Chloride [cytoplasm]
   Genes: G_CUK22413__46__1

29. Phosphate export via facillated diffusion (periplasm)
   Phosphate [cytoplasm] → Phosphate [periplasm]
   Genes: G_CUJ86498__46__1

30. Thiosulfate transport via ABC system (periplasm), EC 3.6.3.25
   ATP [cytoplasm] + H2O [cytoplasm] + Thiosulfate [periplasm] → H+ [cytoplasm] + ADP [cytoplasm] + Phosphate [cytoplasm] + Thiosulfate [cytoplasm]
   Genes: G_CUJ86115__46__1

31. Sulfate transport via ABC system (periplasm), EC 3.6.3.25
   ATP [cytoplasm] + H2O [cytoplasm] + Sulfate [periplasm] → H+ [cytoplasm] + ADP [cytoplasm] + Phosphate [cytoplasm] + Sulfate [cytoplasm]
   Genes: G_CUJ86115__46__1

32. Aminoalkylphosphonate N-acetyltransferase
   Acetyl-CoA + Aminomethylphosphonate → 2-N-acetamidomethylphosphonate + CoA  (cytoplasm)
   Genes: G_CUK08139__46__1

33. Ferric-dicitrate transport via ABC system (periplasm)
   ATP [cytoplasm] + H2O [cytoplasm] + Fe(III)hydroxamate [periplasm] → H+ [cytoplasm] + ADP [cytoplasm] + Phosphate [cytoplasm] + Fe(III)hydroxamate [cytoplasm]
   Genes: G_CUK19261__46__1 and G_CUK06084__46__1

34. Iron transport from ferric-dicitrate via ABC system (periplasm)
   ATP [cytoplasm] + H2O [cytoplasm] + Fe(III)dicitrate [periplasm] → H+ [cytoplasm] + ADP [cytoplasm] + Phosphate [cytoplasm] + Iron (Fe3+) [cytoplasm] + 2 Citrate [cytoplasm]
   Genes: G_CUK06084__46__1 and G_CUK19261__46__1

35. Copper (Cu +1) ABC transporter (periplasm), EC 3.6.3.54
   ATP [cytoplasm] + H2O [cytoplasm] + Cu+ [cytoplasm] → H+ [cytoplasm] + ADP [cytoplasm] + Phosphate [cytoplasm] + Cu+ [periplasm]
   Genes: G_CUK08800__46__1

36. Mercury (Hg+2) ABC transporter (periplasm)
   Mercury charged 2 [cytoplasm] + ATP [cytoplasm] + H2O [cytoplasm] → H+ [cytoplasm] + ADP [cytoplasm] + Phosphate [cytoplasm] + Mercury charged 2 [periplasm]
   Genes: G_CUK08800__46__1

37. Calcium (Ca+2) transport out via proton antiport (periplasm)
   H+ [periplasm] + Calcium [cytoplasm] → Calcium [periplasm] + H+ [cytoplasm]
   Genes: G_CUK04359__46__1

38. Sodium transport out via proton antiport (cytoplasm to periplasm)
   H+ [periplasm] + Sodium [cytoplasm] → H+ [cytoplasm] + Sodium [periplasm]
   Genes: G_CUK04359__46__1

39. Silver transport out via proton antiport
   H+ [extracellular] + Silver [cytoplasm] → Silver [extracellular] + H+ [cytoplasm]
   Genes: G_CUK01756__46__1 and G_CUK10117__46__1 and G_CUJ84124__46__1

40. Ferrichrome transport via ABC system (periplasm), EC 3.6.3.34
   ATP [cytoplasm] + Ferrichrome [periplasm] + H2O [cytoplasm] → H+ [cytoplasm] + ADP [cytoplasm] + Phosphate [cytoplasm] + Ferrichrome [cytoplasm]
   Genes: G_CUK19261__46__1 and G_CUK06084__46__1 and G_CUK06092__46__1

41. Fe-enterobactin transport via ABC system (periplasm), EC 3.6.3.34
   ATP [cytoplasm] + H2O [cytoplasm] + Fe-enterobactin [periplasm] → H+ [cytoplasm] + ADP [cytoplasm] + Phosphate [cytoplasm] + Fe-enterobactin [cytoplasm]
   Genes: (G_CUK19261__46__1 and G_CUK06084__46__1 and G_CUK06092__46__1) or G_CUK06100__46__1

42. Fe-enterobactin reduction via nadph
   NADPH + 2 Fe-enterobactin → H+ + 2 Fe2+ + NADP+ + 2 Enterochelin  (cytoplasm)
   Genes: G_CUJ92889__46__1

43. Iron (Fe+2) transport out via proton antiport (periplasm)
   H+ [periplasm] + Fe2+ [cytoplasm] → Fe2+ [periplasm] + H+ [cytoplasm]
   Genes: G_CUK15952__46__1

44. Ferroxidase, EC 1.16.3.1
   4 Fe2+ + 4 H+ + O2 → 2 H2O + 4 Iron (Fe3+)  (periplasm)
   Genes: G_CUK10904__46__1

45. Iron (III) transport via ABC system (periplasm to cytoplasm), EC 3.6.3.30
   ATP [cytoplasm] + H2O [cytoplasm] + Iron (Fe3+) [periplasm] → H+ [cytoplasm] + ADP [cytoplasm] + Phosphate [cytoplasm] + Iron (Fe3+) [cytoplasm]

46. Iron (II) transport in via proton symport (periplasm)
   Fe2+ [periplasm] + H+ [periplasm] → H+ [cytoplasm] + Fe2+ [cytoplasm]
   Genes: G_CUJ95316__46__1

47. Iron (+2) transport in via permease (no H+)
   Fe2+ [periplasm] → Fe2+ [cytoplasm]
   Genes: G_CUJ91568__46__1

48. Mercury (Hg+2) transport out via proton antiport (periplasm)
   H+ [periplasm] + Mercury charged 2 [cytoplasm] → H+ [cytoplasm] + Mercury charged 2 [periplasm]
   Genes: G_CUK15952__46__1

49. FMNH2-dependent monooxygenase, EC 1.14.14.5
   O2 + Isethionic acid + Reduced FMN → H+ + Sulfite + H2O + FMN + Glycolaldehyde  (cytoplasm)
   Genes: G_CUK16721__46__1

50. FMNH2-dependent monooxygenase (ethanesulfonate)
   O2 + Reduced FMN + Ethanesulfonate → H+ + Sulfite + H2O + FMN + Acetaldehyde  (cytoplasm)
   Genes: G_CUK16721__46__1

51. FMNH2-dependent monooxygenase (butanesulfonate), EC 1.14.14.5
   O2 + Butanesulfonate + Reduced FMN → Butanal + H+ + Sulfite + H2O + FMN  (cytoplasm)
   Genes: G_CUK16721__46__1

52. FMNH2-dependent monooxygenase (sulfoacetate)
   O2 + Sulfoacetate + Reduced FMN → H+ + Sulfite + Glyoxylate + H2O + FMN  (cytoplasm)
   Genes: G_CUK16721__46__1

53. FMNH2-dependent monooxygenase (methanesulfonate), EC 1.14.14.34, 1.14.14.5
   O2 + Reduced FMN + Methanesulfonate → H+ + Formaldehyde + Sulfite + H2O + FMN  (cytoplasm)
   Genes: G_CUK16721__46__1

54. Ferric-dicitrate reductase via nadph
   2 Fe(III)dicitrate + NADPH → H+ + 2 Fe2+ + NADP+ + 4 Citrate  (cytoplasm)
   Genes: G_CUJ92889__46__1

55. Phosphate transport via ABC system (uptake, periplasm), EC 3.6.3.27
   ATP [cytoplasm] + H2O [cytoplasm] + Phosphate [periplasm] → H+ [cytoplasm] + ADP [cytoplasm] + 2 Phosphate [cytoplasm]
   Genes: G_CUJ88863__46__1 and G_CUJ88871__46__1 and G_CUJ88867__46__1 and G_CUJ88859__46__1

56. 23dhbsz3 Fe III transport via ABC system periplasm
   ATP [cytoplasm] + H2O [cytoplasm] + 2-3-dihydroxybenzoylserine trimer-Fe-III [periplasm] → H+ [cytoplasm] + ADP [cytoplasm] + Phosphate [cytoplasm] + 2-3-dihydroxybenzoylserine trimer-Fe-III [cytoplasm]
   Genes: G_CUK19261__46__1 and G_CUK06084__46__1 and G_CUK06092__46__1 and G_CUK06100__46__1

57. Fe(III)-(2,3-dihydroxybenzoylserine)3 reductase via NADPH
   NADPH + 2 2-3-dihydroxybenzoylserine trimer-Fe-III → 3 H+ + 2 Fe2+ + NADP+ + 2 2-3-dihydroxybenzoylserine trimer  (cytoplasm)
   Genes: G_CUJ92889__46__1

58. Arsenate reductase, EC 1.20.4.1
   2 Reduced glutathione + Arsenate → Arsenite + H2O + Oxidized glutathione  (cytoplasm)
   Genes: G_CUJ81729__46__1

59. Potassium transport in via proton symport (periplasm)
   H+ [periplasm] + Potassium [periplasm] → H+ [cytoplasm] + Potassium [cytoplasm]
   Genes: G_CUK00661__46__1 or G_CUK00668__46__1

60. Potassium transport out via proton antiport (periplasm)
   H+ [periplasm] + Potassium [cytoplasm] → H+ [cytoplasm] + Potassium [periplasm]
   Genes: G_CUK04359__46__1 or G_CUJ83465__46__1

61. Potassium ABC transporter (periplasm), EC 3.6.3.10, 3.6.3.12
   ATP [cytoplasm] + H2O [cytoplasm] + Potassium [periplasm] → H+ [cytoplasm] + ADP [cytoplasm] + Phosphate [cytoplasm] + Potassium [cytoplasm]
   Genes: G_CUJ83172__46__1 and G_CUJ83179__46__1 and (G_CUJ83185__46__1 or G_CUJ83185__46__1)

62. Nickel transport via ABC system (uptake, periplasm), EC 3.6.3.24
   ATP [cytoplasm] + Nickel [periplasm] + H2O [cytoplasm] → H+ [cytoplasm] + Nickel [cytoplasm] + ADP [cytoplasm] + Phosphate [cytoplasm]
   Genes: (G_CUJ81369__46__1 and G_CUJ97061__46__1 and G_CUJ90618__46__1 and G_CUJ94394__46__1 and G_CUJ85212__46__1) or G_CUJ81545__46__1

63. Nickle (Ni+2) transport out via proton antiport (periplasm)
   Nickel [cytoplasm] + H+ [periplasm] → H+ [cytoplasm] + Nickel [periplasm]
   Genes: G_CUK15952__46__1 or G_CUJ85852__46__1

64. Nickel (+2) transport in via permease (no H+)
   Nickel [periplasm] → Nickel [cytoplasm]
   Genes: G_CUK03546__46__1

65. Nickle (Ni+2) ABC transporter (periplasm), EC 3.6.3.24
   Nickel [cytoplasm] + ATP [cytoplasm] + H2O [cytoplasm] → H+ [cytoplasm] + ADP [cytoplasm] + Phosphate [cytoplasm] + Nickel [periplasm]
   Genes: G_CUK08800__46__1

66. Copper (Cu+2) ABC transporter (periplasm), EC 3.6.3.4
   ATP [cytoplasm] + Copper [cytoplasm] + H2O [cytoplasm] → Copper [periplasm] + H+ [cytoplasm] + ADP [cytoplasm] + Phosphate [cytoplasm]
   Genes: G_CUK08800__46__1 or G_CUJ98812__46__1 or G_CUK03060__46__1 or G_CUK18322__46__1

67. Copper transport in via permease (no H+)
   Copper [periplasm] → Copper [cytoplasm]
   Genes: G_CUJ91568__46__1

68. Cadmium (Cd+2) ABC transporter (periplasm), EC 3.6.3.46, 3.6.3.3
   Cadmium [cytoplasm] + ATP [cytoplasm] + H2O [cytoplasm] → H+ [cytoplasm] + Cadmium [periplasm] + ADP [cytoplasm] + Phosphate [cytoplasm]
   Genes: G_CUJ98812__46__1 or G_CUK08800__46__1

69. Cadmium (+2) transport in via permease (no H+)
   Cadmium [periplasm] → Cadmium [cytoplasm]
   Genes: G_CUJ91568__46__1

70. Cadmium (Cd+2) transport out via proton antiport (periplasm)
   Cadmium [cytoplasm] + H+ [periplasm] → H+ [cytoplasm] + Cadmium [periplasm]
   Genes: G_CUJ85852__46__1

71. Zinc transport in via permease (no H+)
   Zinc [periplasm] → Zinc [cytoplasm]
   Genes: G_CUJ91568__46__1

72. Zinc (Zn+2) transport out via proton antiport (periplasm)
   H+ [periplasm] + Zinc [cytoplasm] → H+ [cytoplasm] + Zinc [periplasm]
   Genes: G_CUJ85852__46__1

73. Zinc (Zn+2) transport via ABC system (periplasm), EC 3.6.3.5
   Zinc [periplasm] + ATP [cytoplasm] + H2O [cytoplasm] → H+ [cytoplasm] + ADP [cytoplasm] + Phosphate [cytoplasm] + Zinc [cytoplasm]
   Genes: G_CUK01704__46__1 and G_CUK01697__46__1 and G_CUK01711__46__1

74. Zinc (Zn+2) ABC transporter, efflux (periplasm), EC 3.6.3.5
   Zinc [cytoplasm] + ATP [cytoplasm] + H2O [cytoplasm] → H+ [cytoplasm] + ADP [cytoplasm] + Phosphate [cytoplasm] + Zinc [periplasm]
   Genes: G_CUK08800__46__1

75. Cobalt transport in via permease (no H+)
   Co2+ [periplasm] → Co2+ [cytoplasm]
   Genes: G_CUK03546__46__1

76. Cobalt (Co+2) transport out via proton antiport (periplasm)
   H+ [periplasm] + Co2+ [cytoplasm] → H+ [cytoplasm] + Co2+ [periplasm]
   Genes: G_CUJ85852__46__1

77. Cobalt (Co+2) ABC transporter (periplasm)
   ATP [cytoplasm] + Co2+ [cytoplasm] + H2O [cytoplasm] → H+ [cytoplasm] + ADP [cytoplasm] + Phosphate [cytoplasm] + Co2+ [periplasm]
   Genes: G_CUK08800__46__1

78. Manganese transport in via permease (no H+)
   Manganese [periplasm] → Manganese [cytoplasm]
   Genes: G_CUJ91568__46__1

79. Manganese (Mn+2) transport out via proton antiport (periplasm)
   Manganese [cytoplasm] + H+ [periplasm] → H+ [cytoplasm] + Manganese [periplasm]
   Genes: G_CUJ85852__46__1

Subsystem: Inorganic Ion Transport and Metabolism